Pyrimidine metabolism in Streptomyces avermitilis MA-4680 = NBRC 14893
Subsystem of KBase model GCF_000009765.2, a genome-scale metabolic model of Streptomyces avermitilis MA-4680 = NBRC 14893. It holds 47 reactions and 33 genes.
The model file names no subsystems; reactions are grouped by the subsystem or pathway that their identifiers have in BiGG, VMH, KEGG or MetaCyc, so a group may be only a fragment of its pathway.

- ATP + CMP + H+ <=> ADP + CDP in the cytosol. ATP:CMP phosphotransferase (EC 2.7.4.14, 2.7.4.25), encoded by cmk.
- CDP + trdrd => H2O + dCDP + trdox in the cytosol. 2'-Deoxycytidine diphosphate:oxidized-thioredoxin 2'-oxidoreductase (EC 1.17.4.1), encoded by SAVERM_RS15720 or SAVERM_RS15715.
- ATP + dCDP <=> ADP + dCTP in the cytosol. ATP:dCDP phosphotransferase (EC 2.7.4.6), encoded by ndk.
- ATP + H+ + dCMP <=> ADP + dCDP in the cytosol. ATP:dCMP phosphotransferase (EC 2.7.4.14, 2.7.4.25), encoded by cmk.
- NADPH + H+ + trdox <=> NADP + trdrd in the cytosol. NADPH:oxidized-thioredoxin oxidoreductase (EC 1.6.4.5, 1.8.1.9), encoded by SAVERM_RS37210 and SAVERM_RS36660 and trxB.
- UDP + trdrd => H2O + dUDP + trdox in the cytosol. 2'-Deoxyuridine 5'-diphosphate:oxidized-thioredoxin 2'-oxidoreductase (EC 1.17.4.1), encoded by SAVERM_RS15720 or SAVERM_RS15715.
- ATP + dUDP <=> ADP + dUTP in the cytosol. ATP:dUDP phosphotransferase (EC 2.7.4.6), encoded by ndk.
- H2O + dUTP => PPi + 2 H+ + dUMP in the cytosol. dUTP nucleotidohydrolase (EC 3.6.1.19, 3.6.1.23), encoded by dut.
- ATP + Deoxyuridine <=> ADP + H+ + dUMP in the cytosol. ATP:deoxyuridine 5'-phosphotransferase (EC 2.7.1.21), encoded by SAVERM_RS12600.
- H2O + dUMP => Phosphate + Deoxyuridine in the cytosol. 2'-Deoxyuridine 5'-monophosphate phosphohydrolase (EC 3.1.3.5), encoded by SAVERM_RS20905.
- Phosphate + Deoxyuridine <=> Uracil + deoxyribose-1-phosphate in the cytosol. deoxyuridine:orthophosphate 2-deoxy-D-ribosyltransferase (EC 2.4.2.1, 2.4.2.23, 2.4.2.3), encoded by SAVERM_RS17295.
- Uracil + ribose-5-phosphate => H2O + Pseudouridine 5'-phosphate in the cytosol. uracil hydro-lyase (adding D-ribose 5-phosphate;pseudouridine-5'-phosphate-forming) (EC 3.2.-.-, 4.2.1.70), encoded by (truB and truA) or (SAVERM_RS33485 and SAVERM_RS31585).
- Uracil + PRPP => PPi + H+ + UMP in the cytosol. UMP:diphosphate phospho-alpha-D-ribosyltransferase (EC 2.4.2.9), encoded by pyrR and upp.
- H2O + UMP => Phosphate + Uridine in the cytosol. Uridine 5'-monophosphate phosphohydrolase (EC 3.1.3.5), encoded by SAVERM_RS20905.
- Phosphate + Uridine <=> Uracil + Ribose 1-phosphate in the cytosol. Uridine:phosphate alpha-D-ribosyltransferase (EC 2.4.2.2, 2.4.2.3), encoded by SAVERM_RS34185.
- GTP + Uridine <=> GDP + H+ + UMP in the cytosol. GTP:uridine 5'-phosphotransferase (EC 2.7.1.48), encoded by SAVERM_RS32215.
- ATP + Uridine <=> ADP + H+ + UMP in the cytosol. ATP:uridine 5'-phosphotransferase (EC 2.7.1.48), encoded by SAVERM_RS32215.
- ITP + Uridine <=> H+ + IDP + UMP in the cytosol. ITP:uridine 5'-phosphotransferase (EC 2.7.1.48), encoded by SAVERM_RS32215.
- ITP + Cytidine <=> CMP + H+ + IDP in the cytosol. ITP:cytidine 5'-phosphotransferase (EC 2.7.1.48), encoded by cmk.
- H2O + H+ + Cytidine <=> NH3 + Uridine in the cytosol. Cytidine aminohydrolase (EC 3.5.4.5), encoded by SAVERM_RS17410.
- Phosphate + Thymidine <=> Thymine + deoxyribose-1-phosphate in the cytosol. thymidine:phosphate deoxy-alpha-D-ribosyltransferase (EC 2.4.2.2, 2.4.2.4), encoded by SAVERM_RS17405.
- 5-10-Methylenetetrahydrofolate + dUMP + FADH2 => FAD + H+ + Tetrahydrofolate + dTMP in the cytosol. 5,10-methylenetetrahydrofolate,NADPH:dUMP C-methyltransferase (EC 2.1.1.148), no gene assigned.
- H2O + dTMP => Phosphate + Thymidine in the cytosol. Thymidylate 5'-phosphohydrolase (EC 3.1.3.35, 3.1.3.5), encoded by SAVERM_RS20905.
- ATP + Thymidine <=> ADP + H+ + dTMP in the cytosol. ATP:thymidine 5'-phosphotransferase (EC 2.7.1.21), encoded by SAVERM_RS12600.
- ATP + H+ + dTMP <=> ADP + dTDP in the cytosol. ATP:dTMP phosphotransferase (EC 2.7.4.12, 2.7.4.13, 2.7.4.9), encoded by tmk.
- ATP + dTDP <=> ADP + TTP in the cytosol. ATP:dTDP phosphotransferase (EC 2.7.4.6), encoded by ndk.
- ATP + CDP <=> ADP + CTP in the cytosol. ATP:CDP phosphotransferase (EC 2.7.4.6), encoded by ndk.
- ATP + NH3 + UTP <=> ADP + Phosphate + CTP + 2 H+ in the cytosol. UTP:ammonia ligase(ADP-forming) (EC 6.3.4.2), encoded by SAVERM_RS33445.
- H2O + dCMP => Phosphate + Deoxycytidine in the cytosol. 2'-Deoxycytidine 5'-monophosphate phosphohydrolase (EC 3.1.3.-, 3.1.3.5), encoded by SAVERM_RS20905.
- H2O + H+ + Deoxycytidine => NH3 + Deoxyuridine in the cytosol. Deoxycytidine aminohydrolase (EC 3.5.4.14, 3.5.4.5), encoded by SAVERM_RS17410.
- H2O + H+ + Cytosine => NH3 + Uracil in the cytosol. Cytosine aminohydrolase (EC 3.5.4.1), encoded by SAVERM_RS25280 and SAVERM_RS24805.
- PRPP + Orotate => PPi + H+ + Orotidylic acid in the cytosol. Orotidine-5'-phosphate:diphosphate phospho-alpha-D-ribosyl-transferase (EC 2.4.2.10), encoded by pyrE.
- H+ + Orotidylic acid => CO2 + UMP in the cytosol. orotidine-5'-phosphate carboxy-lyase (UMP-forming) (EC 4.1.1.23), encoded by pyrF.
- H2O + S-Dihydroorotate <=> H+ + N-Carbamoyl-L-aspartate in the cytosol. (S)-Dihydroorotate amidohydrolase (EC 3.5.2.3), encoded by SAVERM_RS35280.
- H2O + 2',3'-Cyclic CMP => H+ + 3'-CMP in the cytosol. 2',3'-Cyclic CMP 3'-nucleotidohydrolase (EC 3.1.4.16), encoded by SAVERM_RS31985.
- H2O + CMP => Phosphate + Cytidine in the cytosol. Cytidine-5'-monophosphate phosphohydrolase (EC 3.1.3.5, 3.1.3.91), encoded by SAVERM_RS20905.
- GTP + Cytidine <=> GDP + CMP + H+ in the cytosol. GTP:cytidine 5'-phosphotransferase (EC 2.7.1.-, 2.7.1.48), encoded by SAVERM_RS32215.
- ATP + Cytidine <=> ADP + CMP + H+ in the cytosol. ATP:cytidine 5'-phosphotransferase (EC 2.7.1.-, 2.7.1.213, 2.7.1.48), encoded by SAVERM_RS32215.
- UTP + Cytidine <=> UDP + CMP + H+ in the cytosol. UTP:cytidine 5'-phosphotransferase (EC 2.7.1.48), encoded by SAVERM_RS32215.
- H2O + 2',3'-Cyclic UMP => H+ + 3'-UMP in the cytosol. 2',3'-Cyclic UMP 3'-nucleotidohydrolase (EC 3.1.4.16), encoded by SAVERM_RS31985.
- H2O + H+ + 5-Methylcytosine => NH3 + Thymine in the cytosol. 5-Methylcytosine aminohydrolase (EC 3.5.4.1), encoded by SAVERM_RS25280 and SAVERM_RS24805.
- H2O + 2 ATP + L-Glutamine + H2CO3 => 2 ADP + Phosphate + L-Glutamate + 2 H+ + Carbamoylphosphate in the cytosol. hydrogen-carbonate:L-glutamine amido-ligase (ADP-forming, carbamate-phosphorylating) (EC 6.3.5.5), encoded by carB and carA.
- L-Aspartate + Carbamoylphosphate => Phosphate + H+ + N-Carbamoyl-L-aspartate in the cytosol. Carbamoyl-phosphate:L-aspartate carbamoyltransferase (EC 2.1.3.2), encoded by SAVERM_RS35275.
- H2O + Hydrouracil => H+ + 3-Ureidopropanoate in the cytosol. 5,6-Dihydrouracil amidohydrolase (EC 3.5.2.2), encoded by hydA.
- H2O + Dihydrothymine => H+ + 3-Ureidoisobutyrate in the cytosol. 5,6-Dihydrothymine amidohydrolase (EC 3.5.2.2), encoded by hydA.
- ATP + UDP <=> ADP + UTP in the cytosol. ATP:UDP phosphotransferase (EC 2.7.4.6), encoded by ndk.
- H2O + ATP + L-Glutamine + UTP => ADP + Phosphate + L-Glutamate + CTP + 2 H+ in the cytosol. UTP:L-glutamine amido-ligase (ADP-forming) (EC 6.3.4.2), encoded by SAVERM_RS33445.

Genes: cmk, ndk, SAVERM_RS20905, pyrF, SAVERM_RS25280, SAVERM_RS24805, pyrE, SAVERM_RS35280, SAVERM_RS32215, SAVERM_RS31985, SAVERM_RS17405, SAVERM_RS12600, truB, truA, SAVERM_RS33485, SAVERM_RS31585, pyrR, upp, SAVERM_RS33445, SAVERM_RS35275, carB, carA, SAVERM_RS34185, SAVERM_RS17410, hydA, SAVERM_RS15720, SAVERM_RS15715, SAVERM_RS17295, dut, tmk, SAVERM_RS37210, SAVERM_RS36660, trxB